Transport, Outer Membrane Porin in an organism or community that the file does not name
Subsystem of iSynCJ816_STAR (GabYvonDurocher/etcGEMs), a genome-scale metabolic model of an organism or community that the file does not name. It holds 50 reactions and 9 genes.
The model file names no subsystems; reactions are grouped by the subsystem or pathway that their identifiers have in BiGG, VMH, KEGG or MetaCyc, so a group may be only a fragment of its pathway.

1. Proton transport via diffusion (extracellular to periplasm) (Htex)
   H+ [extracellular space] ⇌ H+ [periplasm]
   Rhea 34980, 34981; MetaNetX MNXR100765

2. Oxygen transport via diffusion (extracellular to periplasm) (O2tex)
   O2 [extracellular space] ⇌ O2 [periplasm]
   MetaNetX MNXR102090

3. CO2 transport via diffusion (extracellular to periplasm) (CO2tex)
   CO2 [extracellular space] ⇌ CO2 [periplasm]
   MetaNetX MNXR96810

4. H2O transport via diffusion (extracellular to periplasm) (H2Otex)
   H2O [extracellular space] ⇌ H2O [periplasm]
   Rhea 29668, 29669; MetaNetX MNXR98641

5. Sodium transport via diffusion (extracellular to periplasm) (NAtex)
   Sodium [extracellular space] ⇌ Sodium [periplasm]
   Rhea 34963, 34966; MetaNetX MNXR101804

6. Glucose transport via diffusion (extracellular to periplasm) (GLCtex)
   D-Glucose [extracellular space] ⇌ D-Glucose [periplasm]
   MetaNetX MNXR100188

7. L-glutamine transport via diffusion (extracellular to periplasm) (GLNtex)
   L-Glutamine [extracellular space] ⇌ L-Glutamine [periplasm]
   MetaNetX MNXR100259

8. L-arginine transport via diffusion (extracellular to periplasm) (ARGtex)
   L-Arginine [extracellular space] ⇌ L-Arginine [periplasm]
   Rhea 32145, 32143; MetaNetX MNXR95951

9. L-glutamate transport via diffusion (extracellular to periplasm) (GLUtex)
   L-Glutamate [extracellular space] ⇌ L-Glutamate [periplasm]
   MetaNetX MNXR100301

10. L-histidine transport via diffusion (extracellular to periplasm) (HIStex)
   L-Histidine [extracellular space] ⇌ L-Histidine [periplasm]
   MetaNetX MNXR100649

11. Urea transport via diffusion (extracellular to periplasm) (UREAtex)
   Urea CH4N2O [extracellular space] ⇌ Urea CH4N2O [periplasm]
   Rhea 32802, 32799; MetaNetX MNXR105156

12. Nitrate transport via diffusion (extracellular to periplasm) (NO3tex)
   Nitrate [extracellular space] ⇌ Nitrate [periplasm]
   Rhea 34924, 34926; MetaNetX MNXR101992

13. Ammonia transport via diffusion (extracellular to periplasm) (NH4tex)
   Ammonium [extracellular space] ⇌ Ammonium [periplasm]
   Rhea 28749, 28748; MetaNetX MNXR101950

14. Phosphate transport via diffusion (extracellular to periplasm) (PItex)
   Phosphate [extracellular space] ⇌ Phosphate [periplasm]
   Rhea 32824, 32826; MetaNetX MNXR102871

15. Manganese (Mn+2) transport via diffusion (extracellular to periplasm) (MNtex)
   Manganese [extracellular space] ⇌ Manganese [periplasm]
   Rhea 28702, 28699; MetaNetX MNXR101670

16. Potassium transport via diffusion (extracellular to periplasm) (Ktex)
   Potassium [extracellular space] ⇌ Potassium [periplasm]
   Rhea 29463, 29464; MetaNetX MNXR100950

17. Zinc (Zn+2) transport via diffusion (extracellular to periplasm) (Zn2tex)
   Zinc [extracellular space] ⇌ Zinc [periplasm]
   Rhea 29353, 29351; MetaNetX MNXR105280

18. Nickel transport via diffusion (extracellular to periplasm) (NI2tex)
   Nickel [extracellular space] ⇌ Nickel [periplasm]
   Rhea 29833, 29831; MetaNetX MNXR101958

19. Cobalt (Co+2) transport via diffusion (extracellular to periplasm) (COBALT2tex)
   Co2+ [extracellular space] ⇌ Co2+ [periplasm]
   Rhea 28579, 28580; MetaNetX MNXR96821

20. Copper (Cu+2) transport via diffusion (extracellular to periplasm) (CU2tex)
   Copper [extracellular space] ⇌ Copper [periplasm]
   Rhea 28705, 28706; MetaNetX MNXR96951

21. Molybdate transport via diffusion (extracellular to periplasm) (MOBDtex)
   Molybdate [extracellular space] ⇌ Molybdate [periplasm]
   Rhea 34909, 34907; MetaNetX MNXR101690

22. Iron (III) transport via diffusion (extracellular to periplasm) (FE3tex)
   Iron (Fe3+) [extracellular space] ⇌ Iron (Fe3+) [periplasm]
   Rhea 34973, 34972; MetaNetX MNXR99522

23. Putrescine transport via diffusion (extracellular to periplasm) (PTRCtex)
   Putrescine [extracellular space] ⇌ Putrescine [periplasm]
   MetaNetX MNXR103339

24. Spermidine transport via diffusion (extracellular to periplasm) (SPMDtex)
   Spermidine [extracellular space] ⇌ Spermidine [periplasm]
   Rhea 35040, 35039; MetaNetX MNXR104495

25. Sucrose transport transport via diffusion (extracellular to periplasm) (SUCRtex)
   Sucrose C12H22O11 [extracellular space] ⇌ Sucrose C12H22O11 [periplasm]
   MetaNetX MNXR104641

26. Acetate transport via diffusion (extracellular to periplasm) (ACtex)
   Acetate [extracellular space] ⇌ Acetate [periplasm]
   Rhea 27817, 27814; MetaNetX MNXR95431

27. Alpha-ketoglutarate transport via diffusion (extracellular to periplasm) (AKGtex)
   2-Oxoglutarate [extracellular space] ⇌ 2-Oxoglutarate [periplasm]
   MetaNetX MNXR95663

28. L-alanine transport via diffusion (extracellular to periplasm) (ALAtex)
   L-Alanine [extracellular space] ⇌ L-Alanine [periplasm]
   MetaNetX MNXR95706

29. Citrate transport via diffusion (extracellular to periplasm) (CITtex)
   Citrate [extracellular space] ⇌ Citrate [periplasm]
   Rhea 33184, 33186; MetaNetX MNXR96756

30. Cyanate transport via diffusion (extracellular to periplasm) (CYNTtex)
   Cyanate [extracellular space] ⇌ Cyanate [periplasm]
   MetaNetX MNXR96963

31. D-fructose transport via diffusion (extracellular to periplasm) (FRUtex)
   D-Fructose [extracellular space] ⇌ D-Fructose [periplasm]
   MetaNetX MNXR99663

32. Fumarate transport via diffusion (extracellular to periplasm) (FUMtex)
   Fumarate [extracellular space] ⇌ Fumarate [periplasm]
   MetaNetX MNXR99715

33. Glycine transport via diffusion (extracellular to periplasm) (GLYtex)
   Glycine [extracellular space] ⇌ Glycine [periplasm]
   MetaNetX MNXR100371

34. L-leucine transport via diffusion (extracellular to periplasm) (LEUtex)
   L-Leucine [extracellular space] ⇌ L-Leucine [periplasm]
   MetaNetX MNXR101057

35. L-lysine transport via diffusion (extracellular to periplasm) (LYStex)
   L-Lysine [extracellular space] ⇌ L-Lysine [periplasm]
   MetaNetX MNXR101269

36. Malate transport via diffusion (extracellular to periplasm) (MALtex)
   L-Malate [extracellular space] ⇌ L-Malate [periplasm]
   MetaNetX MNXR101367

37. L-proline transport via diffusion (extracellular to periplasm) (PROtex)
   L-Proline [extracellular space] ⇌ L-Proline [periplasm]
   MetaNetX MNXR103213

38. Pyruvate transport via diffusion (extracellular to periplasm) (PYRtex)
   Pyruvate [extracellular space] ⇌ Pyruvate [periplasm]
   MetaNetX MNXR103384

39. L-serine transport via diffusion (extracellular to periplasm) (SERtex)
   L-Serine [extracellular space] ⇌ L-Serine [periplasm]
   Rhea 35033, 35034; MetaNetX MNXR104354

40. Succinate transport via diffusion (extracellular to periplasm) (SUCCtex)
   Succinate [extracellular space] ⇌ Succinate [periplasm]
   MetaNetX MNXR104619

41. Sulfate transport via diffusion (extracellular to periplasm) (SO4tex_TG_forward)
   Sulfate [extracellular space] + 0.00244808 prot_pool pseudometabolite for unmeasured proteins [autoPACMEN] → Sulfate [periplasm]
   Genes: SGL_RS15380
   Rhea 34983, 34984; MetaNetX MNXR104469

42. Sulfate transport via diffusion (extracellular to periplasm) (SO4tex_TG_reverse)
   Sulfate [periplasm] + 0.00244808 prot_pool pseudometabolite for unmeasured proteins [autoPACMEN] → Sulfate [extracellular space]
   Genes: SGL_RS15380
   Rhea 34983, 34984; MetaNetX MNXR104469

43. Iron (II) transport via diffusion (extracellular to periplasm) (FE2tex_TG_forward)
   Fe2+ [extracellular space] + 0.00281558 prot_pool pseudometabolite for unmeasured proteins [autoPACMEN] → Fe2+ [periplasm]
   Genes: feoB
   Rhea 28488, 28487; MetaNetX MNXR99505

44. Iron (II) transport via diffusion (extracellular to periplasm) (FE2tex_TG_reverse)
   Fe2+ [periplasm] + 0.00281558 prot_pool pseudometabolite for unmeasured proteins [autoPACMEN] → Fe2+ [extracellular space]
   Genes: feoB
   Rhea 28488, 28487; MetaNetX MNXR99505

45. Magnesium (Mg+2) transport via diffusion (extracellular to periplasm) (MG2tex_TG_forward)
   Magnesium [extracellular space] + 0.00184549 prot_pool pseudometabolite for unmeasured proteins [autoPACMEN] → Magnesium [periplasm]
   Genes: corA or corA
   Rhea 29827, 29828; MetaNetX MNXR101507

46. Magnesium (Mg+2) transport via diffusion (extracellular to periplasm) (MG2tex_TG_reverse)
   Magnesium [periplasm] + 0.00184549 prot_pool pseudometabolite for unmeasured proteins [autoPACMEN] → Magnesium [extracellular space]
   Genes: corA or corA
   Rhea 29827, 29828; MetaNetX MNXR101507

47. Calcium (Ca+2) transport via diffusion (extracellular to periplasm) (CA2tex_TG_forward), EC 3.6.3.8
   Calcium [extracellular space] + 0.000113158 prot_pool pseudometabolite for unmeasured proteins [autoPACMEN] → Calcium [periplasm]
   Genes: SGL_RS10015
   Rhea 29671, 29674; MetaNetX MNXR96436

48. Calcium (Ca+2) transport via diffusion (extracellular to periplasm) (CA2tex_TG_reverse), EC 3.6.3.8
   Calcium [periplasm] + 0.000113158 prot_pool pseudometabolite for unmeasured proteins [autoPACMEN] → Calcium [extracellular space]
   Genes: SGL_RS10015
   Rhea 29671, 29674; MetaNetX MNXR96436

49. Hydrogen transport via diffusion (extracellular to periplasm) (H2tex_TG_forward)
   Hydrogen [extracellular space] + 0.00732801 prot_pool pseudometabolite for unmeasured proteins [autoPACMEN] → Hydrogen [periplasm]
   Genes: hoxE and SGL_RS09755 and hoxU and SGL_RS09740 and SGL_RS09725
   MetaNetX MNXR100495

50. Hydrogen transport via diffusion (extracellular to periplasm) (H2tex_TG_reverse)
   Hydrogen [periplasm] + 0.00732801 prot_pool pseudometabolite for unmeasured proteins [autoPACMEN] → Hydrogen [extracellular space]
   Genes: hoxE and SGL_RS09755 and hoxU and SGL_RS09740 and SGL_RS09725
   MetaNetX MNXR100495

Genes: SGL_RS15380, feoB, corA, SGL_RS10015, hoxE, SGL_RS09755, hoxU, SGL_RS09740, SGL_RS09725